One subsystem of iCTH741 (maranasgroup/iCTH669), a genome-scale metabolic model of an organism or community that the file does not name: 14 reactions and 15 genes.
The model file names no subsystems; reactions are grouped by the subsystem or pathway that their identifiers have in BiGG, VMH, KEGG or MetaCyc, so a group may be only a fragment of its pathway.

- ATP_c + ribose 5 phosphate c => AMP_c + H plus c + PRPP_c in the cytosol. Phosphoribosylpyrophosphate synthetase (EC 2.7.6.1), encoded by CLO1313_RS01115_CDS_1 [CLO1313_RS01115].
- H plus c + L Histidine c => CO2_c + Histamine_c in the cytosol. Histidine decarboxylase (EC 4.1.1.22, 4.1.1.28), encoded by CLO1313_RS02950_CDS_1 [CLO1313_RS02950].
- ATP_c + PRPP_c => H plus c + PPi_c + Phosphoribosyl ATP c in the cytosol. ATP phosphoribosyltransferase (EC 2.4.2.17), encoded by CLO1313_RS02125_CDS_1 [CLO1313_RS02125] or CLO1313_RS02130_CDS_1 [CLO1313_RS02130].
- H2O_c + Phosphoribosyl ATP c => 2 H plus c + PPi_c + Phosphoribosyl AMP c in the cytosol. Phosphoribosyl-ATP pyrophosphatase (EC 3.6.1.31), encoded by CLO1313_RS02170_CDS_1 [CLO1313_RS02170].
- H2O_c + Phosphoribosyl AMP c => phosphoribosylformiminoaicar phosphate c in the cytosol. Phosphoribosyl-AMP cyclohydrolase (EC 3.5.4.19), encoded by CLO1313_RS02170_CDS_1 [CLO1313_RS02170].
- phosphoribosylformiminoaicar phosphate c => phosphoribulosylformimino AICAR phosphate c in the cytosol. 1-(5-phosphoribosyl)-5-[(5-phosphoribosylamino)methylideneamino)imidazole-4-carboxamide isomerase (EC 5.3.1.16), encoded by CLO1313_RS02160_CDS_1 [CLO1313_RS02160].
- L Glutamine c + phosphoribulosylformimino AICAR phosphate c => AICAR_c + D erythro imidazol glycerol phosphate c + L Glutamate c + H plus c in the cytosol. Imidazole-glycerol-3-phosphate synthase (EC 2.4.2.-, 4.1.3.-), encoded by CLO1313_RS02165_CDS_1 [CLO1313_RS02165] or CLO1313_RS02155_CDS_1 [CLO1313_RS02155].
- D erythro imidazol glycerol phosphate c => H2O_c + imidazole acetol phosphate c in the cytosol. Imidazoleglycerol-phosphate dehydratase (EC 4.2.1.19), encoded by CLO1313_RS02145_CDS_1 [CLO1313_RS02145].
- L-Histidinal + H2O_c + NAD_c => 2 H plus c + L Histidine c + NADH_c in the cytosol. L-histidinal:NAD+ oxidoreductase (EC 1.1.1.23), encoded by CLO1313_RS02135_CDS_1 [CLO1313_RS02135].
- L Carnosine c + H2O_c <=> beta Alanine c + L Histidine c in the cytosol. Nalpha-(beta-alanyl)-L-histidine hydrolase (EC 3.4.13.3, 3.4.13.20), encoded by CLO1313_RS03625_CDS_1 [CLO1313_RS03625].
- H2O_c + L histidinol phosphate c => L Histidinol c + Phosphate_c in the cytosol. Histidinol-phosphatase (EC 3.1.3.15), encoded by CLO1313_RS07575_CDS_1 [CLO1313_RS07575].
- L Histidinol c + NAD_c => L-Histidinal + H plus c + NADH_c in the cytosol. L-Histidinol:NAD+ oxidoreductase (EC 1.1.1.23), encoded by CLO1313_RS02135_CDS_1 [CLO1313_RS02135].
- H2O_c + Imidazole acetaldehyde c + NAD_c => 2 H plus c + 4 Imidazoleacetate c + NADH_c in the cytosol. Imidazole acetaldeyde dehydrogenase (EC 1.2.1.3), encoded by CLO1313_RS14795_CDS_1 [CLO1313_RS14795].
- L Glutamate c + imidazole acetol phosphate c => 2 Oxoglutarate c + L histidinol phosphate c in the cytosol. Histidinol-phosphate transaminase (EC 2.6.1.9), encoded by CLO1313_RS02140_CDS_1 [CLO1313_RS02140] or CLO1313_RS08165_CDS_1 [CLO1313_RS08165].

Subsystem: Histidine metabolism